Selenoamino acid metabolism in an organism or community that the file does not name
Subsystem of SRR9274659.asm1 (Gibbons-Lab/2021_microbiome_course_data), a genome-scale metabolic model of an organism or community that the file does not name. It holds 4 reactions and 5 genes.
The model file names no subsystems; reactions are grouped by the subsystem or pathway that their identifiers have in BiGG, VMH, KEGG or MetaCyc, so a group may be only a fragment of its pathway.

reaction | equation | compartment | EC | gene rule | PMID
SELADT: Selenate adenylyltransferase | ATP + H+ + Selenate => Adenylylselenate + Diphosphate | cytosol | 2.7.7.4 | k141_21_300 or (k141_21_301 and k141_21_302) | -
ADSELK: Adenylyl-selenate kinase | Adenylylselenate + ATP => 3'-Phosphoadenylylselenate + ADP + H+ | cytosol | 2.7.1.25 | k141_21_300 or (k141_21_301 and k141_21_302) | -
ACSERL: O3-Acetyl-L-serine acetate-lyase (adding hydrogen sulfide), cytosol | O-Acetyl-L-serine + Selenide => Acetate + Selenocysteine | cytosol | 2.5.1.47 | k141_17_72 | -
SELCYSLY3: Selenocysteine lyase (nadph) | Nicotinamide adenine dinucleotide phosphate - reduced + Selenocysteine => L-Alanine + Nicotinamide adenine dinucleotide phosphate + Selenide | cytosol | - | k141_9_52 | -

Genes: k141_17_72, k141_21_300, k141_21_301, k141_21_302, k141_9_52